Ectocarpus_orthofinder (natJimenez/eukaryo_methods): Glycerolipid metabolism (part 2 of 3)
Organism: an organism or community that the file does not name
224 reactions and 33 genes.

78. 1-octadec-11-enoyl-sn-glycerol 3-phosphate O-acyltransferase (n-C16:0) (ACP substrate) (AGPAT18111Z160h)
   1-octadec-11-enoyl-sn-glycerol 3-phosphate + Palmitoyl-ACP (n-C16:0ACP) -> acyl carrier protein + 1-(11Z)-octadecenoyl,2-hexadecanoyl-sn-glycerol 3-phosphate  (chloroplast)
   Genes: CBJ28591.1 and CBN78066.1

79. phosphatidate phosphatase (18:1(11Z)/16:0) (PAPA18111Z160h)
   1-(11Z)-octadecenoyl,2-hexadecanoyl-sn-glycerol 3-phosphate + H2O -> 1,2-Diacyl-sn-glycerol (1-(11Z)-octadecenoyl,2-hexadecanoyl, 18:1(11Z)/16:0) + Phosphate  (chloroplast)
   Genes: (CBJ27367.1) or (CBN80070.1)

80. diacylglycerol kinase (18:1(11Z)/16:0) (DAGK18111Z160h)
   ATP + 1,2-Diacyl-sn-glycerol (1-(11Z)-octadecenoyl,2-hexadecanoyl, 18:1(11Z)/16:0) -> ADP + 1-(11Z)-octadecenoyl,2-hexadecanoyl-sn-glycerol 3-phosphate + H+  (chloroplast)
   Genes: (CBN74381.1) or (CBJ32618.1)

81. sulfolipid synthase (18:1(11Z)/16:0) (SQDGS18111Z160)
   UDP-6-sulfoquinovose + 1,2-Diacyl-sn-glycerol (1-(11Z)-octadecenoyl,2-hexadecanoyl, 18:1(11Z)/16:0) -> Sulfoquinovosyldiacylglycerol (1-(11Z)-octadecenoyl,2-hexadecanoyl, 18:1(11Z)/16:0) + UDP + H+  (chloroplast)
   Genes: CBJ27894.1

82. 1-octadec-11-enoyl-sn-glycerol 3-phosphate O-acyltransferase ((9Z)-C18:1) (ACP substrate) (AGPAT18111Z1819Zh)
   1-octadec-11-enoyl-sn-glycerol 3-phosphate + cis-octadec-9-enoyl-[acyl-carrier protein] ((9Z)-n-C18:1) -> acyl carrier protein + 1-(11Z)-octadecenoyl,2-(9Z)-octadecenoyl-sn-glycerol 3-phosphate  (chloroplast)
   Genes: CBJ28591.1 and CBN78066.1

83. phosphatidate phosphatase (18:1(11Z)/18:1(9Z)), chloroplast (PAPA18111Z1819Zh)
   1-(11Z)-octadecenoyl,2-(9Z)-octadecenoyl-sn-glycerol 3-phosphate + H2O -> 1,2-Diacyl-sn-glycerol (1-(11Z)-octadecenoyl,2-(9Z)-octadecenoyl, 18:1(11Z)/18:1(9Z)) + Phosphate  (chloroplast)
   Genes: (CBJ27367.1) or (CBN80070.1)

84. diacylglycerol kinase (18:1(11Z)/18:1(9Z)), chloroplast (DAGK18111Z1819Zh)
   ATP + 1,2-Diacyl-sn-glycerol (1-(11Z)-octadecenoyl,2-(9Z)-octadecenoyl, 18:1(11Z)/18:1(9Z)) -> ADP + 1-(11Z)-octadecenoyl,2-(9Z)-octadecenoyl-sn-glycerol 3-phosphate + H+  (chloroplast)
   Genes: (CBN74381.1) or (CBJ32618.1)

85. monogalatcosyldiacylglycerol 16-carbon delta4-desaturase (18:2(9Z,12Z)/16:3(4Z,7Z,10Z)) (MGDGD4DS1829Z12Z1634Z7Z10Z)
   Monogalactosyldiacylglycerol (1-(9Z,12Z)-octadecadienoyl,2-(7Z,10Z)-hexadecadienoyl, 18:2(9Z,12Z)/16:2(7Z,10Z)) + Oxidized ferredoxin + O2 + 4 NADPH -> Monogalactosyldiacylglycerol (1-(9Z,12Z)-octadecadienoyl,2-(4Z,7Z,10Z)-hexadecatrienoyl, 18:2(9Z,12Z)/16:3(4Z,7Z,10Z)) + Reduced ferredoxin + 2 H2O + 4 NADP+  (chloroplast)
   Genes: (CBJ27335.1) or (CBJ27335.1) or (CBJ27792.1) or (CBJ33166.1) or (CBJ33166.1)

86. omega-3 desaturase (18:2(9Z,12Z)/16:4(4Z,7Z,10Z,13Z)) (MGDGW3DS1829Z12Z1644Z7Z10Z13Z)
   Monogalactosyldiacylglycerol (1-(9Z,12Z)-octadecadienoyl,2-(4Z,7Z,10Z)-hexadecatrienoyl, 18:2(9Z,12Z)/16:3(4Z,7Z,10Z)) + Oxidized ferredoxin + O2 + 4 NADPH -> Monogalactosyldiacylglycerol (1-(9Z,12Z)-octadecadienoyl,2-(4Z,7Z,10Z,13Z)-hexadecatetraenoyl, 18:2(9Z,12Z)/16:4(4Z,7Z,10Z,13Z)) + Reduced ferredoxin + 2 H2O + 4 NADP+  (chloroplast)
   Genes: (CBJ27335.1 and CBJ27526.1) or (CBJ27335.1 and CBJ27526.1) or (CBJ27792.1 and CBJ27526.1) or (CBJ33166.1 and CBJ27526.1) or (CBJ33166.1 and CBJ27526.1)

87. omega-3 desaturase (18:3(9Z,12Z,15Z)/16:4(4Z,7Z,10Z,13Z)) (MGDG) (MGDGW3DS1839Z12Z15Z1644Z7Z10Z13Z1)
   Monogalactosyldiacylglycerol (1-(9Z,12Z)-octadecadienoyl,2-(4Z,7Z,10Z,13Z)-hexadecatetraenoyl, 18:2(9Z,12Z)/16:4(4Z,7Z,10Z,13Z)) + Oxidized ferredoxin + O2 + 4 NADPH -> Monogalactosyldiacylglycerol (1-(9Z,12Z,15Z)-octadecatrienoyl,2-(4Z,7Z,10Z,13Z)-hexadecatetraenoyl, 18:3(9Z,12Z,15Z)/16:4(4Z,7Z,10Z,13Z)) + Reduced ferredoxin + 2 H2O + 4 NADP+  (chloroplast)
   Genes: (CBJ27335.1 and CBJ27526.1) or (CBJ27335.1 and CBJ27526.1) or (CBJ27792.1 and CBJ27526.1) or (CBJ33166.1 and CBJ27526.1) or (CBJ33166.1 and CBJ27526.1)

88. omega-3 desaturase (18:3(9Z,12Z,15Z)/16:3(4Z,7Z,10Z)) (MGDG) (MGDGW3DS1839Z12Z15Z1634Z7Z10Z)
   Monogalactosyldiacylglycerol (1-(9Z,12Z)-octadecadienoyl,2-(4Z,7Z,10Z)-hexadecatrienoyl, 18:2(9Z,12Z)/16:3(4Z,7Z,10Z)) + Oxidized ferredoxin + O2 + 4 NADPH -> Monogalactosyldiacylglycerol (1-(9Z,12Z,15Z)-octadecatrienoyl,2-(4Z,7Z,10Z)-hexadecatrienoyl, 18:3(9Z,12Z,15Z)/16:3(4Z,7Z,10Z)) + Reduced ferredoxin + 2 H2O + 4 NADP+  (chloroplast)
   Genes: (CBJ27335.1 and CBJ27526.1) or (CBJ27335.1 and CBJ27526.1) or (CBJ27792.1 and CBJ27526.1) or (CBJ33166.1 and CBJ27526.1) or (CBJ33166.1 and CBJ27526.1)

89. monogalatcosyldiacylglycerol 16-carbon delta4-desaturase (18:3(9Z,12Z,15Z)/16:4(4Z,7Z,10Z,13Z)) (MGDGD4DS1839Z12Z15Z1644Z7Z10Z13Z)
   Monogalactosyldiacylglycerol (1-(9Z,12Z,15Z)-octadecatrienoyl,2-(4Z,7Z,10Z)-hexadecatrienoyl, 18:3(9Z,12Z,15Z)/16:3(4Z,7Z,10Z)) + Oxidized ferredoxin + O2 + 4 NADPH -> Monogalactosyldiacylglycerol (1-(9Z,12Z,15Z)-octadecatrienoyl,2-(4Z,7Z,10Z,13Z)-hexadecatetraenoyl, 18:3(9Z,12Z,15Z)/16:4(4Z,7Z,10Z,13Z)) + Reduced ferredoxin + 2 H2O + 4 NADP+  (chloroplast)
   Genes: (CBJ27335.1) or (CBJ27335.1) or (CBJ27792.1) or (CBJ33166.1) or (CBJ33166.1)

90. monogalatcosyldiacylglycerol palmitate delta7-desaturase (18:2(9Z,12Z)/16:1(7Z)) (MGDGD7DS1829Z12Z1617Z)
   Monogalactosyldiacylglycerol (1-(9Z,12Z)-octadecadienoyl,2-hexadecanoyl, 18:2(9Z,12Z)/16:0) + Oxidized ferredoxin + O2 + 4 NADPH -> Monogalactosyldiacylglycerol (1-(9Z,12Z)-octadecadienoyl,2-(7Z)-hexadecenoyl, 18:2(9Z,12Z)/16:1(7Z)) + Reduced ferredoxin + 2 H2O + 4 NADP+  (chloroplast)
   Genes: (CBN77918.1 and CBJ27335.1) or (CBN77918.1 and CBJ27335.1) or (CBN77918.1 and CBJ27792.1) or (CBN77918.1 and CBJ33166.1) or (CBN77918.1 and CBJ33166.1)

91. omega-3 desaturase (18:1(9Z)/16:3(7Z,10Z,13Z)) (MGDG) (MGDGW3DS1819Z1637Z10Z13Z)
   Monogalactosyldiacylglycerol (1-(9Z)-octadecenoyl,2-(7Z,10Z)-hexadecadienoyl, 18:1(9Z)/16:2(7Z,10Z)) + Oxidized ferredoxin + O2 + 4 NADPH -> Monogalactosyldiacylglycerol (1-(9Z)-octadecenoyl,2-(7Z,10Z,13Z)-hexadecatrienoyl, 18:1(9Z)/16:3(7Z,10Z,13Z)) + Reduced ferredoxin + 2 H2O + 4 NADP+  (chloroplast)
   Genes: (CBJ27335.1 and CBJ27526.1) or (CBJ27335.1 and CBJ27526.1) or (CBJ27792.1 and CBJ27526.1) or (CBJ33166.1 and CBJ27526.1) or (CBJ33166.1 and CBJ27526.1)

92. monogalatcosyldiacylglycerol 16-carbon delta4-desaturase (18:1(9Z)/16:4(4Z,7Z,10Z,13Z)) (MGDGD4DS1819Z1644Z7Z10Z13Z)
   Monogalactosyldiacylglycerol (1-(9Z)-octadecenoyl,2-(7Z,10Z,13Z)-hexadecatrienoyl, 18:1(9Z)/16:3(7Z,10Z,13Z)) + Oxidized ferredoxin + O2 + 4 NADPH -> Monogalactosyldiacylglycerol (1-(9Z)-octadecenoyl,2-(4Z,7Z,10Z,13Z)-hexadecatetraenoyl, 18:1(9Z)/16:4(4Z,7Z,10Z,13Z)) + Reduced ferredoxin + 2 H2O + 4 NADP+  (chloroplast)
   Genes: (CBJ27335.1) or (CBJ27335.1) or (CBJ27792.1) or (CBJ33166.1) or (CBJ33166.1)

93. omega-3 desaturase (18:2(9Z,12Z)/16:3(7Z,10Z,13Z)) (MGDG) (MGDGW3DS1829Z12Z1637Z10Z13Z)
   Monogalactosyldiacylglycerol (1-(9Z,12Z)-octadecadienoyl,2-(7Z,10Z)-hexadecadienoyl, 18:2(9Z,12Z)/16:2(7Z,10Z)) + Oxidized ferredoxin + O2 + 4 NADPH -> Monogalactosyldiacylglycerol (1-(9Z,12Z)-octadecadienoyl,2-(7Z,10Z,13Z)-hexadecatrienoyl, 18:2(9Z,12Z)/16:3(7Z,10Z,13Z)) + Reduced ferredoxin + 2 H2O + 4 NADP+  (chloroplast)
   Genes: (CBJ27335.1 and CBJ27526.1) or (CBJ27335.1 and CBJ27526.1) or (CBJ27792.1 and CBJ27526.1) or (CBJ33166.1 and CBJ27526.1) or (CBJ33166.1 and CBJ27526.1)

94. monogalatcosyldiacylglycerol 16-carbon delta4-desaturase (18:2(9Z,12Z)/16:4(4Z,7Z,10Z,13Z)) (MGDGD4DS1829Z12Z1644Z7Z10Z13Z)
   Monogalactosyldiacylglycerol (1-(9Z,12Z)-octadecadienoyl,2-(7Z,10Z,13Z)-hexadecatrienoyl, 18:2(9Z,12Z)/16:3(7Z,10Z,13Z)) + Oxidized ferredoxin + O2 + 4 NADPH -> Monogalactosyldiacylglycerol (1-(9Z,12Z)-octadecadienoyl,2-(4Z,7Z,10Z,13Z)-hexadecatetraenoyl, 18:2(9Z,12Z)/16:4(4Z,7Z,10Z,13Z)) + Reduced ferredoxin + 2 H2O + 4 NADP+  (chloroplast)
   Genes: (CBJ27335.1) or (CBJ27335.1) or (CBJ27792.1) or (CBJ33166.1) or (CBJ33166.1)

95. omega-3 desaturase (18:3(9Z,12Z,15Z)/16:3(7Z,10Z,13Z)) (MGDG) (MGDGW3DS1839Z12Z15Z1637Z10Z13Z1)
   Monogalactosyldiacylglycerol (1-(9Z,12Z)-octadecadienoyl,2-(7Z,10Z,13Z)-hexadecatrienoyl, 18:2(9Z,12Z)/16:3(7Z,10Z,13Z)) + Oxidized ferredoxin + O2 + 4 NADPH -> Monogalactosyldiacylglycerol (1-(9Z,12Z,15Z)-octadecatrienoyl,2-(7Z,10Z,13Z)-hexadecatrienoyl, 18:3(9Z,12Z,15Z)/16:3(7Z,10Z,13Z)) + Reduced ferredoxin + 2 H2O + 4 NADP+  (chloroplast)
   Genes: (CBJ27335.1 and CBJ27526.1) or (CBJ27335.1 and CBJ27526.1) or (CBJ27792.1 and CBJ27526.1) or (CBJ33166.1 and CBJ27526.1) or (CBJ33166.1 and CBJ27526.1)

96. omega-3 desaturase (18:3(9Z,12Z,15Z)/16:4(4Z,7Z,10Z,13Z)) (MGDG) (MGDGW3DS1839Z12Z15Z1644Z7Z10Z13Z2)
   Monogalactosyldiacylglycerol (1-(9Z,12Z,15Z)-octadecatrienoyl,2-(7Z,10Z,13Z)-hexadecatrienoyl, 18:3(9Z,12Z,15Z)/16:3(7Z,10Z,13Z)) + Oxidized ferredoxin + O2 + 4 NADPH -> Monogalactosyldiacylglycerol (1-(9Z,12Z,15Z)-octadecatrienoyl,2-(4Z,7Z,10Z,13Z)-hexadecatetraenoyl, 18:3(9Z,12Z,15Z)/16:4(4Z,7Z,10Z,13Z)) + Reduced ferredoxin + 2 H2O + 4 NADP+  (chloroplast)
   Genes: (CBJ27335.1 and CBJ27526.1) or (CBJ27335.1 and CBJ27526.1) or (CBJ27792.1 and CBJ27526.1) or (CBJ33166.1 and CBJ27526.1) or (CBJ33166.1 and CBJ27526.1)

97. omega-3 desaturase (18:3(9Z,12Z,15Z)/16:0) (MGDG) (MGDGW3DS1839Z12Z15Z160)
   Monogalactosyldiacylglycerol (1-(9Z,12Z)-octadecadienoyl,2-hexadecanoyl, 18:2(9Z,12Z)/16:0) + Oxidized ferredoxin + O2 + 4 NADPH -> Monogalactosyldiacylglycerol (1-(9Z,12Z,15Z)-octadecatrienoyl,2-hexadecanoyl, 18:3(9Z,12Z,15Z)/16:0) + Reduced ferredoxin + 2 H2O + 4 NADP+  (chloroplast)
   Genes: (CBJ27335.1 and CBJ27526.1) or (CBJ27335.1 and CBJ27526.1) or (CBJ27792.1 and CBJ27526.1) or (CBJ33166.1 and CBJ27526.1) or (CBJ33166.1 and CBJ27526.1)

98. omega-3 desaturase (18:3(9Z,12Z,15Z)/16:2(7Z,10Z)) (MGDG) (MGDGW3DS1839Z12Z15Z1627Z10Z)
   Monogalactosyldiacylglycerol (1-(9Z,12Z)-octadecadienoyl,2-(7Z,10Z)-hexadecadienoyl, 18:2(9Z,12Z)/16:2(7Z,10Z)) + Oxidized ferredoxin + O2 + 4 NADPH -> Monogalactosyldiacylglycerol (1-(9Z,12Z,15Z)-octadecatrienoyl,2-(7Z,10Z)-hexadecadienoyl, 18:3(9Z,12Z,15Z)/16:2(7Z,10Z)) + Reduced ferredoxin + 2 H2O + 4 NADP+  (chloroplast)
   Genes: (CBJ27335.1 and CBJ27526.1) or (CBJ27335.1 and CBJ27526.1) or (CBJ27792.1 and CBJ27526.1) or (CBJ33166.1 and CBJ27526.1) or (CBJ33166.1 and CBJ27526.1)

99. monogalatcosyldiacylglycerol 16-carbon delta4-desaturase (18:3(9Z,12Z,15Z)/16:3(4Z,7Z,10Z)) (MGDGD4DS1839Z12Z15Z1634Z7Z10Z)
   Monogalactosyldiacylglycerol (1-(9Z,12Z,15Z)-octadecatrienoyl,2-(7Z,10Z)-hexadecadienoyl, 18:3(9Z,12Z,15Z)/16:2(7Z,10Z)) + Oxidized ferredoxin + O2 + 4 NADPH -> Monogalactosyldiacylglycerol (1-(9Z,12Z,15Z)-octadecatrienoyl,2-(4Z,7Z,10Z)-hexadecatrienoyl, 18:3(9Z,12Z,15Z)/16:3(4Z,7Z,10Z)) + Reduced ferredoxin + 2 H2O + 4 NADP+  (chloroplast)
   Genes: (CBJ27335.1) or (CBJ27335.1) or (CBJ27792.1) or (CBJ33166.1) or (CBJ33166.1)

100. omega-3 desaturase (18:3(9Z,12Z,15Z)/16:3(7Z,10Z,13Z)) (MGDG) (MGDGW3DS1839Z12Z15Z1637Z10Z13Z2)
   Monogalactosyldiacylglycerol (1-(9Z,12Z,15Z)-octadecatrienoyl,2-(7Z,10Z)-hexadecadienoyl, 18:3(9Z,12Z,15Z)/16:2(7Z,10Z)) + Oxidized ferredoxin + O2 + 4 NADPH -> Monogalactosyldiacylglycerol (1-(9Z,12Z,15Z)-octadecatrienoyl,2-(7Z,10Z,13Z)-hexadecatrienoyl, 18:3(9Z,12Z,15Z)/16:3(7Z,10Z,13Z)) + Reduced ferredoxin + 2 H2O + 4 NADP+  (chloroplast)
   Genes: (CBJ27335.1 and CBJ27526.1) or (CBJ27335.1 and CBJ27526.1) or (CBJ27792.1 and CBJ27526.1) or (CBJ33166.1 and CBJ27526.1) or (CBJ33166.1 and CBJ27526.1)

101. oleate desaturase (18:0/18:2(9Z,12Z)) (PEDS1801829Z12Z)
   phosphatidylethanolamine (18:0/18:1(9Z)) + O2 + 2 NADH -> phosphatidylethanolamine (18:0/18:2(9Z,12Z)) + 2 H2O + 2 NAD+  (cytosol)
   Genes: CBJ49159.1

102. delta5 desaturase (18:0/18:3(5Z,9Z,12Z)) (PED5DS1801835Z9Z12Z)
   phosphatidylethanolamine (18:0/18:2(9Z,12Z)) + O2 + 2 NADH -> phosphatidylethanolamine (18:0/18:3(5Z,9Z,12Z)) + 2 H2O + 2 NAD+  (cytosol)
   Genes: CBJ49159.1

103. linoleate desaturase (18:0/18:4(5Z,9Z,12Z,15Z)) (PEDS1801845Z9Z12Z15Z)
   phosphatidylethanolamine (18:0/18:3(5Z,9Z,12Z)) + O2 + 2 NADH -> phosphatidylethanolamine (18:0/18:4(5Z,9Z,12Z,15Z)) + 2 H2O + 2 NAD+  (cytosol)
   Genes: (CBJ29129.1) or (CBJ49159.1)

104. oleate desaturase (18:1(11Z)/18:2(9Z,12Z)) (PE) (PEDS18111Z1829Z12Z)
   phosphatidylethanolamine (18:1(11Z)/18:1(9Z)) + O2 + 2 NADH -> phosphatidylethanolamine (18:1(11Z)/18:2(9Z,12Z)) + 2 H2O + 2 NAD+  (cytosol)
   Genes: CBJ49159.1

105. delta5 desaturase (18:1(11Z)/18:3(5Z,9Z,12Z)) (PE) (PED5DS18111Z1835Z9Z12Z)
   phosphatidylethanolamine (18:1(11Z)/18:2(9Z,12Z)) + O2 + 2 NADH -> phosphatidylethanolamine (18:1(11Z)/18:3(5Z,9Z,12Z)) + 2 H2O + 2 NAD+  (cytosol)
   Genes: CBJ49159.1

106. linoleate desaturase (18:1(11Z)/18:4(5Z,9Z,12Z,15Z)) (PE) (PEDS18111Z1845Z9Z12Z15Z)
   phosphatidylethanolamine (18:1(11Z)/18:3(5Z,9Z,12Z)) + O2 + 2 NADH -> phosphatidylethanolamine (18:1(11Z)/18:4(5Z,9Z,12Z,15Z)) + 2 H2O + 2 NAD+  (cytosol)
   Genes: (CBJ29129.1) or (CBJ49159.1)

107. oleate desaturase (18:1(9Z)/18:2(9Z,12Z)) (PE) (PEDS1819Z1829Z12Z)
   phosphatidylethanolamine (18:1(9Z)/18:1(9Z)) + O2 + 2 NADH -> phosphatidylethanolamine (18:1(9Z)/18:2(9Z,12Z)) + 2 H2O + 2 NAD+  (cytosol)
   Genes: CBJ49159.1

108. delta5 desaturase (18:1(9Z)/18:3(5Z,9Z,12Z)) (PE) (PED5DS1819Z1835Z9Z12Z)
   phosphatidylethanolamine (18:1(9Z)/18:2(9Z,12Z)) + O2 + 2 NADH -> phosphatidylethanolamine (18:1(9Z)/18:3(5Z,9Z,12Z)) + 2 H2O + 2 NAD+  (cytosol)
   Genes: CBJ49159.1

109. linoleate desaturase (18:1(9Z)/18:4(5Z,9Z,12Z,15Z)) (PE) (PEDS1819Z1845Z9Z12Z15Z)
   phosphatidylethanolamine (18:1(9Z)/18:3(5Z,9Z,12Z)) + O2 + 2 NADH -> phosphatidylethanolamine (18:1(9Z)/18:4(5Z,9Z,12Z,15Z)) + 2 H2O + 2 NAD+  (cytosol)
   Genes: (CBJ29129.1) or (CBJ49159.1)

110. oleate desaturase (18:2(9Z,12Z)/18:3(5Z,9Z,12Z)) (PE) (PEDS1829Z12Z1835Z9Z12Z)
   phosphatidylethanolamine (18:1(9Z)/18:3(5Z,9Z,12Z)) + O2 + 2 NADH -> phosphatidylethanolamine (18:2(9Z,12Z)/18:3(5Z,9Z,12Z)) + 2 H2O + 2 NAD+  (cytosol)
   Genes: CBJ49159.1

111. omega-3 desaturase (18:3(9Z,12Z,15Z)/16:0) (SQDG) (SQDGW3DS1839Z12Z15Z160)
   Sulfoquinovosyldiacylglycerol (1-(9Z,12Z)-octadecadienoyl,2-hexadecanoyl, 18:2(9Z,12Z)/16:0) + Oxidized ferredoxin + O2 + 4 NADPH -> Sulfoquinovosyldiacylglycerol (1-(9Z,12Z,15Z)-octadecatrienoyl,2-hexadecanoyl, 18:3(9Z,12Z,15Z)/16:0) + Reduced ferredoxin + 2 H2O + 4 NADP+  (chloroplast)
   Genes: (CBJ27335.1 and CBJ27526.1) or (CBJ27335.1 and CBJ27526.1) or (CBJ27792.1 and CBJ27526.1) or (CBJ33166.1 and CBJ27526.1) or (CBJ33166.1 and CBJ27526.1)

112. UDP-sulfoquinovose synthase (UDPSQS), EC 3.13.1.1
   UDP-glucose + HSO3- -> UDP-6-sulfoquinovose + H2O  (chloroplast)
   Genes: CBN75251.1

113. acyl-CoA: diacylglycerol acyltransferase (16:0) (ACOADAGAT16018111Z160)
   1,2-Diacyl-sn-glycerol (1-hexadecanoyl,2-(11Z)-octadecenoyl, 16:0/18:1(11Z)) + Palmitoyl-CoA (n-C16:0CoA) -> Triacylglycerol (16:0/18:1(11Z)/16:0) + CoA  (cytosol)
   Genes: (CBN77837.1) or (CBN77027.1) or (CBN77027.1)

114. triacylglycerol acylhydrolase (16:0/18:1(11Z)/16:0) (TAGAH16018111Z160)
   Triacylglycerol (16:0/18:1(11Z)/16:0) + H2O -> 1,2-Diacyl-sn-glycerol (1-hexadecanoyl,2-(11Z)-octadecenoyl, 16:0/18:1(11Z)) + Hexadecanoate (n-C16:0) + H+  (cytosol)
   Genes: (CBN77733.1) or (CBN76735.1) or (CBN75717.1 and CBJ30626.1) or (CBN77471.1 and CBJ28735.1) or (CBJ32519.1) or (CBN75175.1)

115. acyl-CoA: diacylglycerol acyltransferase (18:0) (ACOADAGAT16018111Z180)
   1,2-Diacyl-sn-glycerol (1-hexadecanoyl,2-(11Z)-octadecenoyl, 16:0/18:1(11Z)) + octadecanoyl-coa -> Triacylglycerol (16:0/18:1(11Z)/18:0) + CoA  (cytosol)
   Genes: (CBN77837.1) or (CBN77027.1) or (CBN77027.1)

116. triacylglycerol acylhydrolase (16:0/18:1(11Z)/18:0) (TAGAH16018111Z180)
   Triacylglycerol (16:0/18:1(11Z)/18:0) + H2O -> 1,2-Diacyl-sn-glycerol (1-hexadecanoyl,2-(11Z)-octadecenoyl, 16:0/18:1(11Z)) + octadecanoate (n-C18:0) + H+  (cytosol)
   Genes: (CBN77733.1) or (CBN76735.1) or (CBN75717.1 and CBJ30626.1) or (CBN77471.1 and CBJ28735.1) or (CBJ32519.1) or (CBN75175.1)

117. acyl-CoA: diacylglycerol acyltransferase (18:1(11Z)) (ACOADAGAT16018111Z18111Z)
   1,2-Diacyl-sn-glycerol (1-hexadecanoyl,2-(11Z)-octadecenoyl, 16:0/18:1(11Z)) + (11Z)-octadecenoyl-coa -> Triacylglycerol (16:0/18:1(11Z)/18:1(11Z)) + CoA  (cytosol)
   Genes: (CBN77837.1) or (CBN77027.1) or (CBN77027.1)

118. triacylglycerol acylhydrolase (16:0/18:1(11Z)/18:1(11Z)) (TAGAH16018111Z18111Z)
   Triacylglycerol (16:0/18:1(11Z)/18:1(11Z)) + H2O -> 1,2-Diacyl-sn-glycerol (1-hexadecanoyl,2-(11Z)-octadecenoyl, 16:0/18:1(11Z)) + octadecenoate (18:1(11Z)) + H+  (cytosol)
   Genes: (CBN77733.1) or (CBN76735.1) or (CBN75717.1 and CBJ30626.1) or (CBN77471.1 and CBJ28735.1) or (CBJ32519.1) or (CBN75175.1)

119. acyl-CoA: diacylglycerol acyltransferase (18:1(9Z)) (ACOADAGAT16018111Z1819Z)
   1,2-Diacyl-sn-glycerol (1-hexadecanoyl,2-(11Z)-octadecenoyl, 16:0/18:1(11Z)) + (9Z)-octadecenoyl-coa -> Triacylglycerol (16:0/18:1(11Z)/18:1(9Z)) + CoA  (cytosol)
   Genes: (CBN77837.1) or (CBN77027.1) or (CBN77027.1)

120. triacylglycerol acylhydrolase (16:0/18:1(11Z)/18:1(9Z)) (TAGAH16018111Z1819Z)
   Triacylglycerol (16:0/18:1(11Z)/18:1(9Z)) + H2O -> 1,2-Diacyl-sn-glycerol (1-hexadecanoyl,2-(11Z)-octadecenoyl, 16:0/18:1(11Z)) + octadecenoate (18:1(9Z)) + H+  (cytosol)
   Genes: (CBN77733.1) or (CBN76735.1) or (CBN75717.1 and CBJ30626.1) or (CBN77471.1 and CBJ28735.1) or (CBJ32519.1) or (CBN75175.1)

121. acyl-CoA: diacylglycerol acyltransferase (18:3(5Z,9Z,12Z)) (ACOADAGAT16018111Z1835Z9Z12Z)
   1,2-Diacyl-sn-glycerol (1-hexadecanoyl,2-(11Z)-octadecenoyl, 16:0/18:1(11Z)) + pinolenyl-coa -> Triacylglycerol (16:0/18:1(11Z)/18:3(5Z,9Z,12Z)) + CoA  (cytosol)
   Genes: (CBN77837.1) or (CBN77027.1) or (CBN77027.1)

122. triacylglycerol acylhydrolase (16:0/18:1(11Z)/18:3(5Z,9Z,12Z)) (TAGAH16018111Z1835Z9Z12Z)
   Triacylglycerol (16:0/18:1(11Z)/18:3(5Z,9Z,12Z)) + H2O -> 1,2-Diacyl-sn-glycerol (1-hexadecanoyl,2-(11Z)-octadecenoyl, 16:0/18:1(11Z)) + pinolenic acid (18:3(5Z,9Z,12Z)) + H+  (cytosol)
   Genes: (CBN77733.1) or (CBN76735.1) or (CBN75717.1 and CBJ30626.1) or (CBN77471.1 and CBJ28735.1) or (CBJ32519.1) or (CBN75175.1)

123. acyl-CoA: diacylglycerol acyltransferase (18:4(5Z,9Z,12Z,15Z)) (ACOADAGAT16018111Z1845Z9Z12Z15Z)
   1,2-Diacyl-sn-glycerol (1-hexadecanoyl,2-(11Z)-octadecenoyl, 16:0/18:1(11Z)) + coniferonyl-coa -> Triacylglycerol (16:0/18:1(11Z)/18:4(5Z,9Z,12Z,15Z)) + CoA  (cytosol)
   Genes: (CBN77837.1) or (CBN77027.1) or (CBN77027.1)

124. triacylglycerol acylhydrolase (16:0/18:1(11Z)/18:4(5Z,9Z,12Z,15Z)) (TAGAH16018111Z1845Z9Z12Z15Z)
   Triacylglycerol (16:0/18:1(11Z)/18:4(5Z,9Z,12Z,15Z)) + H2O -> 1,2-Diacyl-sn-glycerol (1-hexadecanoyl,2-(11Z)-octadecenoyl, 16:0/18:1(11Z)) + coniferonic acid (18:4(5Z,9Z,12Z,15Z))  (cytosol)
   Genes: (CBN77733.1) or (CBN76735.1) or (CBN75717.1 and CBJ30626.1) or (CBN77471.1 and CBJ28735.1) or (CBJ32519.1) or (CBN75175.1)

125. 1,2-diacyl-sn-glycerol acylhydrolase (16:0/18:1(11Z)) (DAGAH16018111Z)
   1,2-Diacyl-sn-glycerol (1-hexadecanoyl,2-(11Z)-octadecenoyl, 16:0/18:1(11Z)) + H2O -> 1-monoacylglycerol (16:0) + octadecenoate (18:1(11Z)) + H+  (cytosol)
   Genes: (CBN77733.1) or (CBN76735.1) or (CBN75717.1 and CBJ30626.1) or (CBN77471.1 and CBJ28735.1) or (CBJ32519.1) or (CBN75175.1)

126. 1-acylglycerol acylhydrolase (16:0) (MAGAH160)
   1-monoacylglycerol (16:0) + H2O -> Glycerol + Hexadecanoate (n-C16:0) + H+  (cytosol)
   Genes: (CBJ26711.1) or (CBJ26711.1)

127. long-chain acyl-CoA synthetase (18:1(11Z)) (FACOAL18111Z)
   octadecenoate (18:1(11Z)) + ATP + CoA -> AMP + Diphosphate + (11Z)-octadecenoyl-coa  (cytosol)
   Genes: (CBN78354.1) or (CBJ28329.1)

128. acyl-CoA: diacylglycerol acyltransferase (18:1(11Z)) (ACOADAGAT1601819Z18111Z)
   1,2-Diacyl-sn-glycerol (1-hexadecanoyl,2-(9Z)-octadecenoyl, 16:0/18:1(9Z)) + (11Z)-octadecenoyl-coa -> Triacylglycerol (16:0/18:1(9Z)/18:1(11Z)) + CoA  (cytosol)
   Genes: (CBN77837.1) or (CBN77027.1) or (CBN77027.1)

129. triacylglycerol acylhydrolase (16:0/18:1(9Z)/18:1(11Z)) (TAGAH1601819Z18111Z)
   Triacylglycerol (16:0/18:1(9Z)/18:1(11Z)) + H2O -> 1,2-Diacyl-sn-glycerol (1-hexadecanoyl,2-(9Z)-octadecenoyl, 16:0/18:1(9Z)) + octadecenoate (18:1(11Z)) + H+  (cytosol)
   Genes: (CBN77733.1) or (CBN76735.1) or (CBN75717.1 and CBJ30626.1) or (CBN77471.1 and CBJ28735.1) or (CBJ32519.1) or (CBN75175.1)

130. acyl-CoA: diacylglycerol acyltransferase (16:0) (ACOADAGAT1601819Z160)
   1,2-Diacyl-sn-glycerol (1-hexadecanoyl,2-(9Z)-octadecenoyl, 16:0/18:1(9Z)) + Palmitoyl-CoA (n-C16:0CoA) -> Triacylglycerol (16:0/18:1(9Z)/16:0) + CoA  (cytosol)
   Genes: (CBN77837.1) or (CBN77027.1) or (CBN77027.1)

131. triacylglycerol acylhydrolase (16:0/18:1(9Z)/16:0) (TAGAH1601819Z160)
   Triacylglycerol (16:0/18:1(9Z)/16:0) + H2O -> 1,2-Diacyl-sn-glycerol (1-hexadecanoyl,2-(9Z)-octadecenoyl, 16:0/18:1(9Z)) + Hexadecanoate (n-C16:0) + H+  (cytosol)
   Genes: (CBN77733.1) or (CBN76735.1) or (CBN75717.1 and CBJ30626.1) or (CBN77471.1 and CBJ28735.1) or (CBJ32519.1) or (CBN75175.1)

132. acyl-CoA: diacylglycerol acyltransferase (18:0) (ACOADAGAT1601819Z180)
   1,2-Diacyl-sn-glycerol (1-hexadecanoyl,2-(9Z)-octadecenoyl, 16:0/18:1(9Z)) + octadecanoyl-coa -> Triacylglycerol (16:0/18:1(9Z)/18:0) + CoA  (cytosol)
   Genes: (CBN77837.1) or (CBN77027.1) or (CBN77027.1)

133. triacylglycerol acylhydrolase (16:0/18:1(9Z)/18:0) (TAGAH1601819Z180)
   Triacylglycerol (16:0/18:1(9Z)/18:0) + H2O -> 1,2-Diacyl-sn-glycerol (1-hexadecanoyl,2-(9Z)-octadecenoyl, 16:0/18:1(9Z)) + octadecanoate (n-C18:0) + H+  (cytosol)
   Genes: (CBN77733.1) or (CBN76735.1) or (CBN75717.1 and CBJ30626.1) or (CBN77471.1 and CBJ28735.1) or (CBJ32519.1) or (CBN75175.1)

134. acyl-CoA: diacylglycerol acyltransferase (18:1(9Z)) (ACOADAGAT1601819Z1819Z)
   1,2-Diacyl-sn-glycerol (1-hexadecanoyl,2-(9Z)-octadecenoyl, 16:0/18:1(9Z)) + (9Z)-octadecenoyl-coa -> Triacylglycerol (16:0/18:1(9Z)/18:1(9Z)) + CoA  (cytosol)
   Genes: (CBN77837.1) or (CBN77027.1) or (CBN77027.1)

135. triacylglycerol acylhydrolase (16:0/18:1(9Z)/18:1(9Z)) (TAGAH1601819Z1819Z)
   Triacylglycerol (16:0/18:1(9Z)/18:1(9Z)) + H2O -> 1,2-Diacyl-sn-glycerol (1-hexadecanoyl,2-(9Z)-octadecenoyl, 16:0/18:1(9Z)) + octadecenoate (18:1(9Z)) + H+  (cytosol)
   Genes: (CBN77733.1) or (CBN76735.1) or (CBN75717.1 and CBJ30626.1) or (CBN77471.1 and CBJ28735.1) or (CBJ32519.1) or (CBN75175.1)

136. acyl-CoA: diacylglycerol acyltransferase (18:3(5Z,9Z,12Z)) (ACOADAGAT1601819Z1835Z9Z12Z)
   1,2-Diacyl-sn-glycerol (1-hexadecanoyl,2-(9Z)-octadecenoyl, 16:0/18:1(9Z)) + pinolenyl-coa -> Triacylglycerol (16:0/18:1(9Z)/18:3(5Z,9Z,12Z)) + CoA  (cytosol)
   Genes: (CBN77837.1) or (CBN77027.1) or (CBN77027.1)

137. triacylglycerol acylhydrolase (16:0/18:1(9Z)/18:3(5Z,9Z,12Z)) (TAGAH1601819Z1835Z9Z12Z)
   Triacylglycerol (16:0/18:1(9Z)/18:3(5Z,9Z,12Z)) + H2O -> 1,2-Diacyl-sn-glycerol (1-hexadecanoyl,2-(9Z)-octadecenoyl, 16:0/18:1(9Z)) + pinolenic acid (18:3(5Z,9Z,12Z)) + H+  (cytosol)
   Genes: (CBN77733.1) or (CBN76735.1) or (CBN75717.1 and CBJ30626.1) or (CBN77471.1 and CBJ28735.1) or (CBJ32519.1) or (CBN75175.1)

138. acyl-CoA: diacylglycerol acyltransferase (18:4(5Z,9Z,12Z,15Z)) (ACOADAGAT1601819Z1845Z9Z12Z15Z)
   1,2-Diacyl-sn-glycerol (1-hexadecanoyl,2-(9Z)-octadecenoyl, 16:0/18:1(9Z)) + coniferonyl-coa -> Triacylglycerol (16:0/18:1(9Z)/18:4(5Z,9Z,12Z,15Z)) + CoA  (cytosol)
   Genes: (CBN77837.1) or (CBN77027.1) or (CBN77027.1)

139. triacylglycerol acylhydrolase (16:0/18:1(9Z)/18:4(5Z,9Z,12Z,15Z)) (TAGAH1601819Z1845Z9Z12Z15Z)
   Triacylglycerol (16:0/18:1(9Z)/18:4(5Z,9Z,12Z,15Z)) + H2O -> 1,2-Diacyl-sn-glycerol (1-hexadecanoyl,2-(9Z)-octadecenoyl, 16:0/18:1(9Z)) + coniferonic acid (18:4(5Z,9Z,12Z,15Z))  (cytosol)
   Genes: (CBN77733.1) or (CBN76735.1) or (CBN75717.1 and CBJ30626.1) or (CBN77471.1 and CBJ28735.1) or (CBJ32519.1) or (CBN75175.1)

140. 1,2-diacyl-sn-glycerol acylhydrolase (16:0/18:1(9Z)) (DAGAH1601819Z)
   1,2-Diacyl-sn-glycerol (1-hexadecanoyl,2-(9Z)-octadecenoyl, 16:0/18:1(9Z)) + H2O -> 1-monoacylglycerol (16:0) + octadecenoate (18:1(9Z)) + H+  (cytosol)
   Genes: (CBN77733.1) or (CBN76735.1) or (CBN75717.1 and CBJ30626.1) or (CBN77471.1 and CBJ28735.1) or (CBJ32519.1) or (CBN75175.1)

141. long-chain acyl-CoA synthetase (18:1(9Z)) (FACOAL181)
   octadecenoate (18:1(9Z)) + ATP + CoA -> AMP + Diphosphate + (9Z)-octadecenoyl-coa  (cytosol)
   Genes: (CBN78354.1) or (CBJ28329.1)

142. acyl-CoA: diacylglycerol acyltransferase (18:1(9Z)) (ACOADAGAT1801819Z1819Z)
   1,2-Diacyl-sn-glycerol (1-octadecanoyl,2-(9Z)-octadecenoyl, 18:0/18:1(9Z)) + (9Z)-octadecenoyl-coa -> Triacylglycerol (18:0/18:1(9Z)/18:1(9Z)) + CoA  (cytosol)
   Genes: (CBN77837.1) or (CBN77027.1) or (CBN77027.1)

143. triacylglycerol acylhydrolase (18:0/18:1(9Z)/18:1(9Z)) (TAGAH1801819Z1819Z)
   Triacylglycerol (18:0/18:1(9Z)/18:1(9Z)) + H2O -> 1,2-Diacyl-sn-glycerol (1-octadecanoyl,2-(9Z)-octadecenoyl, 18:0/18:1(9Z)) + octadecenoate (18:1(9Z)) + H+  (cytosol)
   Genes: (CBN77733.1) or (CBN76735.1) or (CBN75717.1 and CBJ30626.1) or (CBN77471.1 and CBJ28735.1) or (CBJ32519.1) or (CBN75175.1)

144. acyl-CoA: diacylglycerol acyltransferase (16:0) (ACOADAGAT1801819Z160)
   1,2-Diacyl-sn-glycerol (1-octadecanoyl,2-(9Z)-octadecenoyl, 18:0/18:1(9Z)) + Palmitoyl-CoA (n-C16:0CoA) -> Triacylglycerol (18:0/18:1(9Z)/16:0) + CoA  (cytosol)
   Genes: (CBN77837.1) or (CBN77027.1) or (CBN77027.1)

145. triacylglycerol acylhydrolase (18:0/18:1(9Z)/16:0) (TAGAH1801819Z160)
   Triacylglycerol (18:0/18:1(9Z)/16:0) + H2O -> 1,2-Diacyl-sn-glycerol (1-octadecanoyl,2-(9Z)-octadecenoyl, 18:0/18:1(9Z)) + Hexadecanoate (n-C16:0) + H+  (cytosol)
   Genes: (CBN77733.1) or (CBN76735.1) or (CBN75717.1 and CBJ30626.1) or (CBN77471.1 and CBJ28735.1) or (CBJ32519.1) or (CBN75175.1)

146. acyl-CoA: diacylglycerol acyltransferase (18:0) (ACOADAGAT1801819Z180)
   1,2-Diacyl-sn-glycerol (1-octadecanoyl,2-(9Z)-octadecenoyl, 18:0/18:1(9Z)) + octadecanoyl-coa -> Triacylglycerol (18:0/18:1(9Z)/18:0) + CoA  (cytosol)
   Genes: (CBN77837.1) or (CBN77027.1) or (CBN77027.1)

147. triacylglycerol acylhydrolase (18:0/18:1(9Z)/18:0) (TAGAH1801819Z180)
   Triacylglycerol (18:0/18:1(9Z)/18:0) + H2O -> 1,2-Diacyl-sn-glycerol (1-octadecanoyl,2-(9Z)-octadecenoyl, 18:0/18:1(9Z)) + octadecanoate (n-C18:0) + H+  (cytosol)
   Genes: (CBN77733.1) or (CBN76735.1) or (CBN75717.1 and CBJ30626.1) or (CBN77471.1 and CBJ28735.1) or (CBJ32519.1) or (CBN75175.1)